Phenylalanine, tyrosine and tryptophan biosynthesis in an organism or community that the file does not name
Subsystem of bin8.mdl (vicru93/Community-scale-metabolic-modelling-in-AD), a genome-scale metabolic model of an organism or community that the file does not name. It holds 3 reactions and 2 genes.
The model file names no subsystems; reactions are grouped by the subsystem or pathway that their identifiers have in BiGG, VMH, KEGG or MetaCyc, so a group may be only a fragment of its pathway.

1. L-arogenate:2-oxoglutarate aminotransferase (rxn01270_c0), EC 2.6.1.57, 2.6.1.78
   Oxaloacetate + Pretyrosine <-> L-Aspartate + Prephenate  (cytosol)
   Genes: bin8.fa_assembly.RAST.CDS.626 and bin8.fa_assembly.RAST.CDS.2023

2. Chorismate pyruvatemutase (rxn01256_c0), EC 5.4.99.5
   Chorismate -> Prephenate  (cytosol)

3. L-arogenate hydro-lyase (decarboxylating; L-phenylalanine-forming) (rxn00490_c0), EC 4.2.1.51, 4.2.1.91
   H+ + Pretyrosine -> H2O + CO2 + L-Phenylalanine  (cytosol)